AGORA2 Staphylococcus epidermidis 12142587, a genome-scale metabolic model of Staphylococcus epidermidis 12142587: subsystems with one or two reactions

Polycyclic aromatic hydrocarbon degradation
- 1-Hydroxy-2-naphthoate + 2 H+ + NADH + O2 → 1,2-Naphthalenediol + CO2 + H2O + NAD+ in the cytosol. Salicylate hydroxylase (EC 1.14.13.1), encoded by C775_RS0112015.
- H+ + NADH + O2 + Salicylic acid, o-Hydroxybenzoic acid → Catechol + CO2 + H2O + NAD+ in the cytosol. salicylate,NADH:oxygen oxidoreductase (1-hydroxylating, decarboxylating) (EC 1.14.13.1), encoded by C775_RS0112015.

Benzoate degradation
- 2-Hydroxymuconate ⇌ 4-Oxalocrotonate in the cytosol. 4-oxalocrotonate tautomerase (EC 5.3.2.6), encoded by C775_RS0100845.
- 2-Carboxy-2,5-dihydro-5-oxofuran-2-acetate + H+ → 5-Oxo-4,5-dihydrofuran-2-acetate + CO2 in the cytosol. 4-carboxymuconolactone decarboxylase (EC 4.1.1.44), encoded by WP_017464240.1.

Zeatin biosynthesis
- ATP + Dimethylallyl diphosphate + H+ ⇌ Isopentenyladenosine-5-triphosphate + Diphosphate in the cytosol. 2-Isopentenyl-diphosphate:ATP delta2-isopentenyltransferase, encoded by WP_029376589.1 or C775_RS0110230.
- ADP + Dimethylallyl diphosphate + H+ ⇌ Isopnetenyladenosine-5-diphosphate + Diphosphate in the cytosol. 2-Isopentenyl-diphosphate:ADP delta2-isopentenyltransferase, encoded by WP_029376589.1 or C775_RS0110230.

D-Arginine and D-ornithine metabolism
- 2-Oxocarboxylate + D-arginine ⇌ 5-Guanidino-2-oxopentanoate + D-Amino acid + H+ in the cytosol. D-Arginine:2-oxoglutarate aminotransferase, encoded by dat [WP_001830829.1].
- 2-Oxocarboxylate + D-ornithinium(1+) ⇌ 5-amino-2-oxopentanoic acid + D-Amino acid + H+ in the cytosol. D-Ornithine:2-oxoglutarate aminotransferase, encoded by dat [WP_001830829.1].

Toluene degradation
- (Hydroxymethylphenyl)succinyl-CoA + NAD+ ⇌ Benzoylsuccinyl-CoA + H+ + NADH in the cytosol. (3S)-3-Hydroxyacyl-CoA:NAD+ oxidoreductase, encoded by C775_RS0102145 or C775_RS0106860 or WP_017464742.1.
- 4-Methylmuconolactone ⇌ 3-Methylmuconolactone in the cytosol. 4-Carboxymethyl-4-methylbut-2-en-1,4-olide methylmutase, encoded by WP_001831735.1.

Aminobenzoate degradation
- 4-nitrophenyl phosphate(2-) + H2O → H+ + phosphate + 4-Hydroxynitrobenzene, p-Nitrophenol in the cytosol. 4-Nitrophenyl phosphate phosphohydrolase (EC 3.1.3.1, 3.1.3.2, 3.1.3.41), encoded by WP_017464518.1 or WP_002470345.1 or C775_RS0107195.
- Benzamide + H2O → benzoate + Ammonium in the cytosol. Acylamide aminohydrolase (EC 3.5.1.4), encoded by C775_RS0108000.

Methane metabolism
- formaldehyde + D-ribulose 5-phosphate(2-) ⇌ D-arabino-6-Phospho-hex-3-ulose in the cytosol. D-arabino-3-Hexulose 6-phosphate formaldehyde-lyase (EC 4.1.2.43), encoded by C775_RS0111570 or C775_RS1000000113425.
- D-arabino-6-Phospho-hex-3-ulose ⇌ D-Fructose 6-phosphate in the cytosol. 6-phospho-3-hexuloisomerase (EC 5.3.1.27), encoded by C775_RS0111565.

Indole alkaloid biosynthesis
- 17-O-Acetylnorajmaline + NADP+ ⇌ 1,2-Dihydrovomilenine + 2 H+ + NADPH in the cytosol. 17-O-acetylnorajmaline:NADP+ oxidoreductase, encoded by WP_002474047.1.

Atrazine degradation
- Biuret + H2O ⇌ Allophanate + Ammonium in the cytosol. biuret amidohydrolase, encoded by WP_002457448.1 or C775_RS0107430 or C775_RS0101635.
- Biuret + H2O + H+ ⇌ CO2 + Ammonium + Urea in the cytosol. Biuret amidohydrolase, encoded by C775_RS0101635 or C775_RS0107430 or WP_002457448.1.

C5-branched dibasic acid metabolism
- (3S)-Citryl-CoA ⇌ Acetyl-CoA + H+ + Oxaloacetate in the cytosol. (3S)-citryl-CoA oxaloacetate-lyase (acetyl-CoA-forming), encoded by WP_017465272.1 or C775_RS0112055.
- 2-Oxobutanoate + CO2 ⇌ H+ + Methyloxaloacetate in the cytosol. methyloxaloacetate carboxy-lyase (2-oxobutanoate-forming), encoded by C775_RS0103255 or WP_017464468.1.

Oxidative phosphorylation
- 4 H+ [cytosol] + 0.5 O2 [cytosol] + Ubiquinol-8 [cytosol] → H2O [cytosol] + 4 H+ [extracellular space] + Ubiquinone-8 [cytosol]. Cytochrome Cbb3 oxidase (Ubiquinol) (EC 1.10.3.10), encoded by 1235440.3.1541_12.peg or 1235440.3.1542_11.peg or 1235440.3.1543_9.peg or 1235440.3.1544_10.peg.
- H2O + Diphosphate → H+ + 2 phosphate in the cytosol. Inorganic Diphosphatase (EC 3.6.1.1), encoded by WP_017464993.1 or C775_RS0109225.

Steroid metabolism
- 25(S)-trihydroxycoprostanoyl-CoA + NAD+ ⇌ 3a,7a-Dihydroxy-5b-24-oxocholestanoyl-CoA + H+ + NADH in the cytosol. 3alpha,7alpha,24-trihydroxy-5beta-cholestanoyl-CoA oxidoreductase (NAD), encoded by WP_017464742.1 or C775_RS0106860 or C775_RS0102145.

Nicotine degradation
- 2,3-Dimethylmalate ⇌ Propionate + Pyruvate in the cytosol. 2,3-Dimethylmalate pyruvate-lyase, encoded by menB [WP_001831706.1].

tRNA Charging
- L-Glutamyl-tRNA(Glu) + H+ + NADPH → L-Glutamate 1-semialdehyde + NADP+ + tRNA (Glu) in the cytosol. glutamyl-tRNA reductase (EC 1.2.1.70), encoded by hemA [WP_001830773.1] or C775_RS0109085.
- ATP + L-glutamate + tRNA (Glu) → AMP + L-Glutamyl-tRNA(Glu) + Diphosphate in the cytosol. Glutamyl-tRNA synthetase (EC 6.1.1.17), encoded by C775_RS0110305.

Geraniol degradation
- H2O + NAD+ + trans-Citral ⇌ Geranic acid + 2 H+ + NADH in the cytosol. geranial:NAD+ oxidoreductase, encoded by WP_002473708.1 or C775_RS0100700.
- 3-Hydroxy-5-methylhex-4-enoyl-CoA + NAD+ ⇌ 5-Methyl-3-oxo-4-hexenoyl-CoA + H+ + NADH in the cytosol. 3-hydroxy-5-methylhex-4-enoyl-CoA:NAD+ oxidoreductase, encoded by WP_017464742.1 or C775_RS0106860 or C775_RS0102145.

Glycosphingolipid metabolism
- gibberellin A1(1-) + H2O → GA2 + D-Galactose in the cytosol. Beta-Galactosidase (EC 3.2.1.23), encoded by C775_RS0103115.

Arachidonic acid metabolism
- 5(S)-HPETE(1-) + 2 Reduced glutathione → 5(S)-HETE + Oxidized glutathione + H2O in the cytosol. Glutathione Peroxidase (EC 1.11.1.9), encoded by WP_002438004.1 or WP_002473601.1.

Bile acid synthesis
- H+ + NADPH + O2 + (24S)-24-hydroxycholesterol → H2O + NADP+ + (24S)-7alpha,24-dihydroxycholesterol in the cytosol. 24-Hydroxycholesterol 7Alpha-Hydroxylase (EC 1.14.13.99), encoded by C775_RS0111065.
- NAD+ + 5beta-cholestane-3alpha,7alpha,26-triol ⇌ H+ + NADH + 3alpha,7alpha-dihydroxy-5beta-cholestan-26-al in the cytosol. Alcohol Dehydrogenase Bile Acid Biosynthesis, encoded by C775_RS0103320 or WP_017464505.1.

Ubiquinone synthesis
- Protein C-Terminal S-Farnesyl-L-Cysteine + S-Adenosyl-L-methionine → Protein C-Terminal S-Farnesyl-L-Cysteine Methyl Ester + S-Adenosyl-L-homocysteine + H+ in the cytosol. S-Adenosyl-L-Methionine:Protein-C-Terminal-S-Farnesyl-L-Cysteine O-Methyltransferase (EC 2.1.1.100), encoded by EQW00_RS06195 [WP_001830827.1].

Biosynthesis of siderophore group nonribosomal peptides
- H2O + Isochorismate → 2,3-Dihydro-2,3-dihydroxybenzoate + Pyruvate in the cytosol. isochorismatase (EC 3.3.2.1), encoded by WP_017464994.1.

Lipopolysaccharide biosynthesis
- CTP + 3-Deoxy-D-manno-2-octulosonate → CMP-3-deoxy-D-manno-octulosonate + Diphosphate in the cytosol. 3-deoxy-manno-octulosonate cytidylyltransferase (EC 2.7.7.38), encoded by EQW00_RS07940 [WP_001829499.1] or C775_RS0101860.

Taurine and hypotaurine metabolism
- L-cysteate(1-) + H+ → CO2 + Taurine in the cytosol. 3-Sulfoalanine Carboxy-Lyase (EC 4.1.1.15, 4.1.1.29), encoded by C775_RS0110065.
- L-arginine + Taurine ⇌ Ornithine + Taurocyamine in the cytosol. L-arginine:taurine amidinotransferase, encoded by WP_017464576.1 or C775_RS0104585.

Histone phosphorylation
- Protein serine ⇌ [Protein]-D-serine in the cytosol. [Protein]-L-serine epimerase, encoded by C775_RS0101395 or WP_017464294.1.
- ATP + Protein histidine → ADP + H+ + Protein N-pros-phosphohistidine in the cytosol. ATP:protein-L-histidine N(pi)-phosphotransferase, encoded by C775_RS0112115 or WP_002476920.1.

Limonene and pinene degradation
- cis-2-Methyl-5-isopropylhexa-2,5-dienal + H2O + NAD+ ⇌ cis-2-Methyl-5-isopropylhexa-2,5-dienoic acid + 2 H+ + NADH in the cytosol. cis-2-Methyl-5-isopropylhexa-2,5-dienal dehydrogenase, encoded by WP_002473708.1 or C775_RS0100700.
- H2O + NAD+ + trans-2-Methyl-5-isopropylhexa-2,5-dienal ⇌ 2 H+ + NADH + trans-2-Methyl-5-isopropylhexa-2,5-dienoic acid in the cytosol. trans-2-Methyl-5-isopropylhexa-2,5-dienal dehydrogenase, encoded by WP_002473708.1 or C775_RS0100700.

Nitrogen metabolism
- NADH + 2 Nitric oxide + 2 O2 → H+ + NAD+ + 2 Nitrate in the cytosol. nitric oxide dioxygenase (EC 1.14.12.17), encoded by 1235440.3.741_87.peg.
- NADPH + 2 Nitric oxide + 2 O2 → H+ + NADP+ + 2 Nitrate in the cytosol. nitric oxide dioxygenase (EC 1.14.12.17), encoded by 1235440.3.741_87.peg.

Cyanoamino acid metabolism
- (Z)-Phenylacetaldehyde oxime ⇌ Benzyl cyanide + H2O in the cytosol. (Z)-phenylacetaldehyde-oxime hydro-lyase, encoded by WP_017464232.1 or WP_002474076.1 or WP_017464699.1 or C775_RS0106285.

Lipoate metabolism
- ATP + Lipoate ⇌ lipoyl-AMP(1-) + Diphosphate in the cytosol. RE1944 (EC 2.3.1.65), encoded by C775_RS0102905.

Others
- ATP + Dephospho-CoA + H+ ⇌ Adenine + 2-(5-triphosphoribosyl)-3-dephospho-CoA in the cytosol. triphosphoribosyl-dephospho-CoA synthase, encoded by C775_RS0106460 or C775_RS0101550 or upp [WP_001829916.1].
- H2O + Peptide-L-methionine + Oxidized thioredoxin ⇌ Peptide-L-methionine (R)-S-oxide + Reduced thioredoxin in the cytosol. Peptide-methionine thioredoxin-disulfide S-oxidoreductase, encoded by C775_RS0100500.